Fatty Acid Degradation in Carboxydothermus hydrogenoformans
Subsystem of 129958.0 (lanl/friendlyNets), a genome-scale metabolic model of Carboxydothermus hydrogenoformans. It holds 11 reactions and 16 genes.
The model file names no subsystems; reactions are grouped by the subsystem or pathway that their identifiers have in BiGG, VMH, KEGG or MetaCyc, so a group may be only a fragment of its pathway.

1. Octanoyl-CoA:oxygen 2-oxidoreductase, EC 1.3.3.6, 1.3.99.-, 1.3.99.13
   FAD + Octanoyl-CoA + H+ ⇌ FADH2 + (2E)-Octenoyl-CoA  (cytosol)
   Genes: ABB13940.1 or ABB14411.1 or ABB15094.1 or ABB13833.1 or ABB14657.1 or ABB14897.1

2. (S)-3-Hydroxybutanoyl-CoA:NAD+ oxidoreductase, EC 1.1.1.211, 1.1.1.35
   NAD + (S)-3-Hydroxybutyryl-CoA ⇌ NADH + H+ + Acetoacetyl-CoA  (cytosol)
   Genes: ABB14715.1 or ABB15989.1 or ABB13762.1 or ABB15338.1 or ABB14939.1 or ABB15187.1

3. Acetyl-CoA:acetyl-CoA C-acetyltransferase, EC 2.3.1.9
   2 Acetyl-CoA ⇌ CoA + Acetoacetyl-CoA  (cytosol)
   Genes: ABB13773.1 or ABB13773.1 or ABB15584.1 or ABB13995.1 or ABB16200.1

4. Lauroyl-CoA:(acceptor) 2,3-oxidoreductase, EC 1.3.3.6, 1.3.99.-, 1.3.99.13
   Lauroyl-CoA + FAD + H+ ⇌ (2E)-Dodecenoyl-CoA + FADH2  (cytosol)
   Genes: ABB13940.1 or ABB14411.1 or ABB15094.1 or ABB13833.1 or ABB14657.1 or ABB14897.1

5. Decanoyl-CoA:(acceptor) 2,3-oxidoreductase, EC 1.3.3.6, 1.3.99.-, 1.3.99.13
   Decanoyl-CoA + FAD + H+ ⇌ FADH2 + (2E)-Decenoyl-CoA  (cytosol)
   Genes: ABB13940.1 or ABB14411.1 or ABB15094.1 or ABB13833.1 or ABB14657.1 or ABB14897.1

6. Glutaryl-CoA:(acceptor) 2,3-oxidoreductase (decarboxylating), EC 1.3.99.7
   Glutaryl-CoA + FAD + H+ → CO2 + Crotonyl-CoA + FADH2  (cytosol)
   Genes: ABB13940.1 or ABB14411.1

7. Butanoyl-CoA:oxygen 2-oxidoreductase, EC 1.3.3.6, 1.3.8.1, 1.3.99.-
   Crotonyl-CoA + FADH2 → Butyryl-CoA + FAD + H+  (cytosol)
   Genes: ABB13940.1 or ABB14411.1 or ABB15094.1 or ABB13833.1 or ABB14657.1 or ABB14897.1

8. (S)-3-Hydroxybutanoyl-CoA hydro-lyase, EC 4.2.1.-, 4.2.1.17, 4.2.1.55
   (S)-3-Hydroxybutyryl-CoA ⇌ H2O + Crotonyl-CoA  (cytosol)
   Genes: ABB13762.1 or ABB15338.1 or ABB14939.1 or ABB15187.1

9. Tetradecanoyl-CoA:(acceptor) 2,3-oxidoreductase, EC 1.3.3.6, 1.3.99.-, 1.3.99.13
   FAD + H+ + Myristoyl-CoA ⇌ (2E)-Tetradecenoyl-CoA + FADH2  (cytosol)
   Genes: ABB13940.1 or ABB14411.1

10. Palmitoyl-CoA:oxygen 2-oxidoreductase, EC 1.3.3.6, 1.3.8.9, 1.3.99.-
   FAD + H+ + Palmitoyl-CoA ⇌ FADH2 + (2E)-Hexadecenoyl-CoA  (cytosol)
   Genes: ABB13940.1 or ABB14411.1 or ABB15094.1 or ABB13833.1 or ABB14657.1 or ABB14897.1

11. Hexanoyl-CoA:(acceptor) 2,3-oxidoreductase, EC 1.3.3.6, 1.3.8.1, 1.3.99.-
   FAD + H+ + Hexanoyl-CoA ⇌ (2E)-Hexenoyl-CoA + FADH2  (cytosol)
   Genes: ABB13940.1 or ABB14411.1 or ABB15094.1 or ABB13833.1 or ABB14657.1 or ABB14897.1